AGORA2 Pseudomonas fluorescens PfO 1: Glyoxylate and dicarboxylate metabolism
Organism: Pseudomonas fluorescens PfO 1
18 reactions and 36 genes.
Reactions are grouped by the subsystem they have in other AGORA2 strains.

1. formamidase (FORAMD), EC 3.5.1.49
   Formamide + H2O => Formate + Ammonium  (cytoplasm)

2. Formate Dehydrogenase (FDH), EC 1.2.1.2
   Formate + NAD+ => CO2 + NADH  (cytoplasm)
   Genes: g.353.peg.5181 or g.353.peg.2416 or g.353.peg.2020 or g.353.peg.4897 or g.353.peg.2207 or g.353.peg.4779 or g.353.peg.1102

3. Glycoaldehyde:CO2 ligase (GCALDL), EC 4.1.1.40
   CO2 + glycolaldehyde => H+ + 3-hydroxypyruvate  (cytoplasm)
   Genes: g.353.peg.2484 or g.353.peg.1919 or g.353.peg.5118 or g.353.peg.5606 or g.353.peg.3558

4. hydroxypyruvate isomerase (HPYRI), EC 5.3.1.22
   3-hydroxypyruvate <=> 2-Hydroxy-3-oxopropanoate  (cytoplasm)
   Genes: g.353.peg.863

5. tartronate semialdehyde reductase irreversible (TRSAR)
   2-Hydroxy-3-oxopropanoate + H+ + NADH => D-glycerate + NAD+  (cytoplasm)
   Genes: g.353.peg.776 or g.353.peg.389 or g.353.peg.5270 or g.353.peg.776 or g.353.peg.389 or g.353.peg.5270

6. Glycerate Kinase (GLYCK2), EC 2.7.1.165, 2.7.1.31
   ATP + D-glycerate => D-Glycerate 2-phosphate + ADP + H+  (cytoplasm)
   Genes: g.353.peg.4078

7. tartronate semialdehyde reductase, NADP (TRSARry), EC 1.1.1.60
   2-Hydroxy-3-oxopropanoate + H+ + NADPH <=> D-glycerate + NADP+  (cytoplasm)
   Genes: g.353.peg.776 or g.353.peg.389 or g.353.peg.5270 or g.353.peg.5270 or g.353.peg.389 or g.353.peg.776

8. glu-L[c]:ferredoxin oxidoreductase (transaminating) (GLFRDO), EC 1.4.7.1
   Oxidized ferredoxin + 2 L-glutamate <=> 2-Oxoglutarate + Reduced ferredoxin + L-glutamine  (cytoplasm)
   Genes: 205922.5.4566_5.peg

9. Glyoxylate synthase, reversible (GLXS), EC 2.3.3.9
   CoA + H+ + L-malate <=> Acetyl-CoA + glyoxylate + H2O  (cytoplasm)
   Genes: 205922.5.5198_45.peg

10. glyoxalate carboligase (GLXCL), EC 4.1.1.47
   2 glyoxylate + H+ => 2-Hydroxy-3-oxopropanoate + CO2  (cytoplasm)
   Genes: g.353.peg.873

11. Glyoxylate Oxidase (GLXO1)
   glyoxylate + H2O + NAD+ => 2 H+ + NADH + oxalate(2-)  (cytoplasm)
   Genes: g.353.peg.3532 or g.353.peg.950 or g.353.peg.1676 or g.353.peg.4161 or g.353.peg.5455 or g.353.peg.706 or g.353.peg.4000 or g.353.peg.4951

12. Glycolate dehydrogenase (NAD) (GLYCLTDx), EC 1.1.1.26
   glyoxylate + H+ + NADH => glycolate + NAD+  (cytoplasm)
   Genes: ((g.353.peg.3137 or g.353.peg.5308) and (g.353.peg.3137 or g.353.peg.5308)) or g.353.peg.5308 or g.353.peg.3137

13. Glycolate oxidase (GLYCTO1), EC 1.1.3.15
   glycolate + O2 => glyoxylate + Hydrogen peroxide  (cytoplasm)
   Genes: g.353.peg.1207 and unknown gene

14. Glycolate Dehydrogenase (NADP) (GLYCLTDy), EC 1.1.1.79
   glyoxylate + H+ + NADPH => glycolate + NADP+  (cytoplasm)
   Genes: (g.353.peg.5308 or g.353.peg.3137) and (g.353.peg.5308 or g.353.peg.3137)

15. Glycolate oxidase (GLYCTO2), EC 1.1.3.15
   glycolate + Ubiquinone-8 => glyoxylate + Ubiquinol-8  (cytoplasm)
   Genes: g.353.peg.1630 and g.353.peg.1207 and g.353.peg.1756

16. Glycolate oxidase (GLYCTO3), EC 1.1.3.15
   glycolate + Menaquinone 8 => glyoxylate + Menaquinol 8  (cytoplasm)
   Genes: g.353.peg.1756 and g.353.peg.1207 and g.353.peg.1630

17. Glycolate oxidase (GLYCTO4), EC 1.1.3.15
   2-Demethylmenaquinone 8 + glycolate => 2-Demethylmenaquinol 8 + glyoxylate  (cytoplasm)
   Genes: g.353.peg.1756 and g.353.peg.1630 and g.353.peg.1207

18. Phosphoglycolate Phosphatase (PGLYCP), EC 3.1.3.18
   2-phosphonatoglycolate(3-) + H2O => glycolate + phosphate  (cytoplasm)
   Genes: g.353.peg.3727 or g.353.peg.3329 or g.353.peg.5355

Genes: g.353.peg.5181, g.353.peg.2416, g.353.peg.2020, g.353.peg.4897, g.353.peg.2207, g.353.peg.4779, g.353.peg.1102, g.353.peg.2484, g.353.peg.1919, g.353.peg.5118, g.353.peg.5606, g.353.peg.3558, 205922.5.4566_5.peg, g.353.peg.873, g.353.peg.3532, g.353.peg.950, g.353.peg.1676, g.353.peg.4161, g.353.peg.5455, g.353.peg.706, g.353.peg.4000, g.353.peg.4951, 205922.5.5198_45.peg, g.353.peg.4078, g.353.peg.3137, g.353.peg.5308, g.353.peg.1207, g.353.peg.1630, g.353.peg.1756, g.353.peg.863, g.353.peg.3727, g.353.peg.3329, g.353.peg.5355, g.353.peg.776, g.353.peg.389, g.353.peg.5270